Threonine and Lysine Metabolism in Bacillus clausii KSM K16
Subsystem of EMBL GEMs Bacillus clausii KSM K16, a genome-scale metabolic model of Bacillus clausii KSM K16. It holds 13 reactions and 20 genes.
The model file names no subsystems; reactions are grouped by the subsystem or pathway that their identifiers have in BiGG, VMH, KEGG or MetaCyc, so a group may be only a fragment of its pathway.

reaction | equation | compartment | EC | gene rule | PMID
Aspartate kinase | L-Aspartate + ATP ⇌ 4-Phospho-L-aspartate + ADP | cytosol | 2.7.2.4 | WP_011246606.1 or WP_011247058.1 | -
Aspartate-semialdehyde dehydrogenase | L-Aspartate 4-semialdehyde + NADP+ + Phosphate ⇌ 4-Phospho-L-aspartate + H+ + NADPH | cytosol | 1.2.1.11 | WP_011247059.1 | -
Homoserine dehydrogenase (NADPH) | L-Homoserine + NADP+ ⇌ L-Aspartate 4-semialdehyde + H+ + NADPH | cytosol | 1.1.1.3 | WP_011244887.1 or WP_011246422.1 or WP_081427650.1 | -
Dihydrodipicolinate synthase | L-Aspartate 4-semialdehyde + Pyruvate → 2,3-Dihydrodipicolinate + H+ + 2 H2O | cytosol | - | WP_011247057.1 or SR921_RS19210 [WP_011248445_1] or WP_050748921.1 or WP_081427573.1 | -
Dihydrodipicolinate reductase (NADPH) | 2,3-Dihydrodipicolinate + H+ + NADPH → NADP+ + 2,3,4,5-Tetrahydrodipicolinate | cytosol | 1.3.1.26 | WP_011246759.1 | -
Tetrahydrodipicolinate succinylase | H2O + Succinyl-CoA + 2,3,4,5-Tetrahydrodipicolinate → CoA + N-Succinyl-2-L-amino-6-oxoheptanedioate | cytosol | 2.3.1.117 | WP_011247893.1 | -
Succinyldiaminopimelate transaminase | 2-Oxoglutarate + N-Succinyl-LL-2,6-diaminoheptanedioate ⇌ L-Glutamate + N-Succinyl-2-L-amino-6-oxoheptanedioate | cytosol | 2.6.1.17 | - | -
Homoserine kinase | ATP + L-Homoserine → ADP + H+ + O-Phospho-L-homoserine | cytosol | 2.7.1.39 | WP_011247782.1 | -
Threonine synthase | H2O + O-Phospho-L-homoserine → Phosphate + L-Threonine | cytosol | 4.2.3.1 | WP_011247783.1 or WP_035202875.1 | -
Succinyl-diaminopimelate desuccinylase | H2O + N-Succinyl-LL-2,6-diaminoheptanedioate → LL-2,6-Diaminoheptanedioate + Succinate | cytosol | 3.5.1.18 | WP_011245427.1 or WP_050748966.1 | -
Diaminopimelate epimerase | LL-2,6-Diaminoheptanedioate ⇌ Meso-2,6-Diaminoheptanedioate | cytosol | 5.1.1.7 | dapF [WP_011247776_1] | -
Diaminopimelate decarboxylase | Meso-2,6-Diaminoheptanedioate + H+ → CO2 + L-Lysine | cytosol | 4.1.1.20 | WP_011246644.1 | -
Lysine decarboxylase | H+ + L-Lysine → 1,5-Diaminopentane + CO2 | cytosol | 4.1.1.18 | WP_011244913.1 | -

Genes: WP_011247059.1, WP_011246606.1, WP_011247058.1, WP_011246644.1, dapF, WP_011246759.1, WP_011247057.1, SR921_RS19210, WP_050748921.1, WP_081427573.1, WP_011244887.1, WP_011246422.1, WP_081427650.1, WP_011247782.1, WP_011244913.1, WP_011245427.1, WP_050748966.1, WP_011247893.1, WP_011247783.1, WP_035202875.1